One subsystem of Lactobacillus salivarius ACS-116-V-Col5a (Tjmoutinho/Lactobacillus), a genome-scale metabolic model of Ligilactobacillus salivarius: 13 reactions and 17 genes.
The model file names no subsystems; reactions are grouped by the subsystem or pathway that their identifiers have in BiGG, VMH, KEGG or MetaCyc, so a group may be only a fragment of its pathway.

- ATP + D-Ribose <-> ADP + H+ + ribose-5-phosphate in the cytosol. ATP:D-ribose 5-phosphotransferase (EC 2.7.1.15), encoded by 768728_._4_._peg_._776.
- ATP + ribose-5-phosphate <-> AMP + H+ + PRPP in the cytosol. ATP:D-ribose-5-phosphate diphosphotransferase (EC 2.7.6.1), encoded by 768728_._4_._peg_._1793 or 768728_._4_._peg_._594.
- Glyceraldehyde3-phosphate + Sedoheptulose7-phosphate <-> ribose-5-phosphate + D-Xylulose5-phosphate in the cytosol. Sedoheptulose-7-phosphate:D-glyceraldehyde-3-phosphate glycolaldehyde transferase (EC 2.2.1.1), encoded by 768728_._4_._peg_._1231.
- Ribose 1-phosphate <-> ribose-5-phosphate in the cytosol. D-Ribose 1,5-phosphomutase (EC 5.4.2.2, 5.4.2.7), encoded by 768728_._4_._peg_._897.
- D-Ribulose5-phosphate <-> D-Xylulose5-phosphate in the cytosol. D-Ribulose-5-phosphate 3-epimerase (EC 5.1.3.1), encoded by 768728_._4_._peg_._2055 or 768728_._4_._peg_._436.
- Phosphate + D-Xylulose5-phosphate -> H2O + Glyceraldehyde3-phosphate + Acetylphosphate in the cytosol. D-Xylulose 5-phosphate D-glyceraldehyde-3-phosphate-lyase (adding phosphate; acetyl-phosphate-forming) (EC 4.1.2.22, 4.1.2.9), encoded by 768728_._4_._peg_._1207 or 768728_._4_._peg_._1222.
- Glyceraldehyde3-phosphate + Sedoheptulose7-phosphate <-> D-fructose-6-phosphate + D-Erythrose4-phosphate in the cytosol. sedoheptulose-7-phosphate:D-glyceraldehyde-3-phosphate glyceronetransferase (EC 2.2.1.2), encoded by 768728_._4_._peg_._1230 or 768728_._4_._peg_._840 or 768728_._4_._peg_._841.
- ATP + 2-keto-3-deoxygluconate <-> ADP + H+ + 2-Keto-3-deoxy-6-phosphogluconate in the cytosol. ATP:2-dehydro-3-deoxy-D-gluconate 6-phosphotransferase (EC 2.7.1.178, 2.7.1.45), encoded by 768728_._4_._peg_._1768.
- ATP + Glycerate <-> ADP + H+ + 2-Phospho-D-glycerate in the cytosol. ATP:(R)-glycerate 2-phosphotransferase (EC 2.7.1.-, 2.7.1.165, 2.7.1.31), encoded by 768728_._4_._peg_._1524.
- ADP + H+ + deoxyribose-5-phosphate <-> ATP + Thyminose in the cytosol. Deoxyribokinase (EC 2.7.1.15), encoded by 768728_._4_._peg_._776.
- NADP + beta-D-Glucose 6-phosphate <-> NADPH + H+ + 6-phospho-D-glucono-1-5-lactone in the cytosol. beta-D-Glucose-6-phosphate:NADP+ 1-oxoreductase (EC 1.1.1.49), encoded by 768728_._4_._peg_._1276.
- H2O + 6-phospho-D-glucono-1-5-lactone -> H+ + 6-Phospho-D-gluconate in the cytosol. 6-Phospho-D-glucono-1,5-lactone lactonohydrolase (EC 3.1.1.31), encoded by 768728_._4_._peg_._1885.
- NADP + 6-Phospho-D-gluconate -> NADPH + CO2 + D-Ribulose5-phosphate in the cytosol. 6-Phospho-D-gluconate:NADP+ 2-oxidoreductase (decarboxylating) (EC 1.1.1.351, 1.1.1.44), encoded by 768728_._4_._peg_._85.

Subsystem: Pentose phosphate pathway